Purine metabolism in Parabacteroides distasonis
Subsystem of 823.0 (lanl/friendlyNets), a genome-scale metabolic model of Parabacteroides distasonis. It holds 66 reactions and 47 genes.
The model file names no subsystems; reactions are grouped by the subsystem or pathway that their identifiers have in BiGG, VMH, KEGG or MetaCyc, so a group may be only a fragment of its pathway.

1. XTP pyrophosphohydrolase (rxn01962_c0), EC 3.6.1.-, 3.6.1.19, 3.6.1.66
   XTP + H2O -> XMP + PPi + 2 H+  (cytosol)
   Genes: QIX64972.1

2. Xanthosine-5'-phosphate:L-glutamine amido-ligase (AMP-forming) (rxn00917_c0), EC 6.3.5.2
   H2O + ATP + L-Glutamine + XMP -> PPi + AMP + L-Glutamate + 3 H+ + GMP  (cytosol)
   Genes: QIX63752.1 or QIX63753.1 or QIX63752.1 or QIX63753.1

3. Guanosine 5'-monophosphate phosphohydrolase (rxn00913_c0), EC 3.1.3.5
   GMP + H2O -> Guanosine + Phosphate  (cytosol)
   Genes: QIX64621.1 or QIX67224.1 or QIX63721.1

4. guanosine:phosphate alpha-D-ribosyltransferase (rxn01548_c0), EC 2.4.2.1, 2.4.2.15
   Phosphate + Guanosine <-> Guanine + Ribose 1-phosphate  (cytosol)
   Genes: QIX66860.1 or QIX64055.1

5. GMP:diphosphate 5-phospho-alpha-D-ribosyltransferase (rxn00915_c0), EC 2.4.2.22, 2.4.2.7, 2.4.2.8
   PRPP + Guanine -> PPi + H+ + GMP  (cytosol)
   Genes: QIX63823.1

6. ATP:GMP phosphotransferase (rxn00239_c0), EC 2.7.4.8
   ATP + H+ + GMP <-> ADP + GDP  (cytosol)
   Genes: QIX66049.1

7. Deoxyguanosine:orthophosphate ribosyltransferase (rxn01446_c0), EC 2.4.2.1, 2.4.2.4
   Phosphate + Deoxyguanosine <-> Guanine + deoxyribose-1-phosphate  (cytosol)
   Genes: QIX66860.1 or QIX64055.1

8. Guanine aminohydrolase (rxn01225_c0), EC 3.5.4.3
   H2O + H+ + Guanine -> NH3 + XAN  (cytosol)
   Genes: QIX66900.1

9. Xanthosine ribohydrolase (rxn01545_c0), EC 3.2.2.1, 3.2.2.8
   Xanthosine + H2O <-> D-Ribose + XAN  (cytosol)
   Genes: QIX66392.1

10. Inosine ribohydrolase (rxn01299_c0), EC 3.2.2.1, 3.2.2.2, 3.2.2.8
   H2O + Inosine <-> D-Ribose + HYXN  (cytosol)
   Genes: QIX66392.1

11. Guanosine ribohydrolase (rxn01226_c0), EC 3.2.2.1, 3.2.2.8
   H2O + Guanosine <-> D-Ribose + Guanine  (cytosol)
   Genes: QIX66392.1

12. IMP:diphosphate phospho-D-ribosyltransferase (rxn00836_c0), EC 2.4.2.8
   PRPP + HYXN -> IMP + PPi + H+  (cytosol)
   Genes: QIX63823.1

13. IMP:L-aspartate ligase (GDP-forming) (rxn00838_c0), EC 6.3.4.4
   GTP + L-Aspartate + IMP -> Phosphate + GDP + 2 H+ + Adenylosuccinate  (cytosol)
   Genes: QIX65713.1

14. N6-(1,2-dicarboxyethyl)AMP AMP-lyase (fumarate-forming) (rxn00800_c0), EC 4.3.2.2
   Adenylosuccinate <-> AMP + Fumarate  (cytosol)
   Genes: QIX65661.1 or QIX65661.1

15. 1-(5'-Phosphoribosyl)-5-amino-4-(N-succinocarboxamide)-imidazole AMP-lyase (rxn03136_c0), EC 4.3.2.2
   SAICAR <-> H+ + Fumarate + AICAR  (cytosol)
   Genes: QIX65661.1

16. 10-Formyltetrahydrofolate:5'-phosphoribosyl-5-amino-4-imidazolecarboxamide formyltransferase (rxn03137_c0), EC 2.1.2.3
   10-Formyltetrahydrofolate + AICAR <-> Tetrahydrofolate + FAICAR  (cytosol)
   Genes: QIX63812.1

17. 10-Formyltetrahydrofolate:5'-phosphoribosylglycinamide formyltransferase (rxn03004_c0), EC 2.1.2.2
   10-Formyltetrahydrofolate + GAR <-> H+ + Tetrahydrofolate + N-Formyl-GAR  (cytosol)
   Genes: QIX64816.1

18. 5'-Phosphoribosylformylglycinamide:L-glutamine amido-ligase (ADP-forming) (rxn03084_c0), EC 6.3.5.3
   H2O + ATP + L-Glutamine + N-Formyl-GAR -> ADP + Phosphate + L-Glutamate + H+ + 5'-Phosphoribosylformylglycinamidine  (cytosol)
   Genes: QIX64530.1 and QIX64530.1

19. 2-(Formamido)-N1-(5-phosphoribosyl)acetamidine cyclo-ligase (ADP-forming) (rxn02937_c0), EC 6.3.3.1
   5'-Phosphoribosylformylglycinamidine + ATP -> AIR + ADP + Phosphate + H+  (cytosol)
   Genes: QIX64042.1

20. IMP 1,2-hydrolase (decyclizing) (rxn00832_c0), EC 2.1.2.3, 3.5.4.10
   H2O + IMP <-> FAICAR  (cytosol)
   Genes: QIX63812.1

21. Inosine 5'-monophosphate phosphohydrolase (rxn00831_c0), EC 3.1.3.5, 3.1.3.99
   H2O + IMP -> Phosphate + Inosine  (cytosol)
   Genes: QIX64621.1 or QIX67224.1 or QIX63721.1

22. inosine:phosphate alpha-D-ribosyltransferase (rxn01358_c0), EC 2.4.2.1, 2.4.2.15
   Inosine + Phosphate <-> Ribose 1-phosphate + HYXN  (cytosol)
   Genes: QIX66860.1 or QIX64055.1

23. Deoxyinosine:orthophosphate ribosyltransferase (rxn01985_c0), EC 2.4.2.1, 2.4.2.4
   Phosphate + Deoxyinosine <-> HYXN + deoxyribose-1-phosphate  (cytosol)
   Genes: QIX66860.1 or QIX64055.1

24. Deoxyadenosine:orthophosphate ribosyltransferase (rxn01859_c0), EC 2.4.2.1
   Phosphate + Deoxyadenosine <-> deoxyribose-1-phosphate + Adenine  (cytosol)
   Genes: QIX66860.1 or QIX64055.1

25. Adenine aminohydrolase (rxn00926_c0), EC 3.5.4.2
   Adenine + H2O + H+ -> NH3 + HYXN  (cytosol)
   Genes: QIX64935.1

26. AMP phosphoribohydrolase (rxn00131_c0), EC 3.2.2.4
   H2O + AMP <-> ribose-5-phosphate + Adenine  (cytosol)
   Genes: QIX66888.1

27. Adenosine:phosphate alpha-D-ribosyltransferase (rxn01138_c0), EC 2.4.2.1
   Phosphate + Adenosine <-> Adenine + Ribose 1-phosphate  (cytosol)
   Genes: QIX66860.1 or QIX64055.1

28. Xanthosine:orthophosphate ribosyltransferase (rxn01649_c0), EC 2.4.2.-, 2.4.2.1
   Phosphate + Xanthosine <-> XAN + Ribose 1-phosphate  (cytosol)
   Genes: QIX66860.1 or QIX64055.1

29. XMP:pyrophosphate phosphoribosyltransferase (rxn01544_c0), EC 2.4.2.22, 2.4.2.8
   PRPP + XAN -> PPi + H+ + XMP  (cytosol)
   Genes: QIX67292.1

30. Xanthosine 5'-phosphate phosphohydrolase (rxn01961_c0), EC 3.1.3.5
   H2O + XMP -> Phosphate + Xanthosine  (cytosol)
   Genes: QIX64621.1 or QIX67224.1 or QIX63721.1

31. IMP:NAD+ oxidoreductase (rxn00834_c0), EC 1.1.1.205
   H2O + NAD + IMP <-> NADH + H+ + XMP  (cytosol)
   Genes: QIX65974.1 or QIX64394.1

32. guanosine-3',5'-bis(diphosphate) 3'-diphosphohydrolase (rxn00242_c0), EC 3.1.7.2
   Guanosine 3',5'-bis(diphosphate) + H2O -> PPi + GDP  (cytosol)
   Genes: QIX64542.1

33. ATP:AMP phosphotransferase (rxn00097_c0), EC 2.7.4.3
   ATP + AMP + H+ <-> 2 ADP  (cytosol)
   Genes: QIX63822.1

34. 2'-Deoxyguanosine 5'-triphosphate:oxydized-thioredoxin 2'-oxidoreductase (rxn05234_c0), EC 1.17.4.2
   GTP + trdrd -> H2O + dGTP + trdox  (cytosol)
   Genes: QIX65365.1

35. dGTP:pyruvate 2-O-phosphotransferase (rxn01354_c0), EC 2.7.1.40
   dGTP + Pyruvate <-> dGDP + Phosphoenolpyruvate + H+  (cytosol)
   Genes: QIX65227.1

36. dATP:pyruvate 2-O-phosphotransferase (rxn00840_c0), EC 2.7.1.40
   Pyruvate + dATP <-> Phosphoenolpyruvate + H+ + dADP  (cytosol)
   Genes: QIX65227.1

37. ATP:dAMP phosphotransferase (rxn01127_c0), EC 2.7.4.11, 2.7.4.3
   dAMP + ATP + H+ <-> ADP + dADP  (cytosol)
   Genes: QIX63822.1

38. ATP:dADP phosphotransferase (rxn00839_c0), EC 2.7.4.6
   ATP + dADP <-> ADP + dATP  (cytosol)
   Genes: QIX67430.1

39. ATP:(d)GMP phosphotransferase (rxn01509_c0), EC 2.7.4.12, 2.7.4.8
   ATP + H+ + dGMP <-> ADP + dGDP  (cytosol)
   Genes: QIX66049.1

40. ATP:dGDP phosphotransferase (rxn01353_c0), EC 2.7.4.6
   ATP + dGDP <-> ADP + dGTP  (cytosol)
   Genes: QIX67430.1

41. dGTP triphosphohydrolase (rxn01352_c0), EC 3.1.5.1
   H2O + dGTP <-> Deoxyguanosine + Triphosphate  (cytosol)
   Genes: QIX65336.1

42. 2'-Deoxyguanosine 5'-triphosphate diphosphohydrolase (rxn01351_c0), EC 3.6.1.-, 3.6.1.19
   H2O + dGTP -> PPi + 2 H+ + dGMP  (cytosol)
   Genes: QIX65722.1

43. 2'-Deoxyguanosine 5'-monophosphate phosphohydrolase (rxn01445_c0), EC 3.1.3.5
   dGMP + H2O -> Deoxyguanosine + Phosphate  (cytosol)
   Genes: QIX67224.1 or QIX63721.1 or QIX64621.1

44. 5-phosphoribosylamine:diphosphate phospho-alpha-D-ribosyltransferase (glutamate-amidating) (rxn00790_c0), EC 2.4.2.14
   H2O + L-Glutamine + PRPP -> 5-Phosphoribosylamine + PPi + L-Glutamate + H+  (cytosol)
   Genes: QIX66475.1 or QIX66203.1

45. 5-Phospho-D-ribosylamine:glycine ligase (ADP-forming) (rxn02895_c0), EC 6.3.4.13
   ATP + Glycine + 5-Phosphoribosylamine -> ADP + Phosphate + H+ + GAR  (cytosol)
   Genes: QIX65067.1

46. ATP:GDP phosphotransferase (rxn00237_c0), EC 2.7.4.6
   ATP + GDP <-> ADP + GTP  (cytosol)
   Genes: QIX67430.1

47. Adenosine 5'-monophosphate phosphohydrolase (rxn00132_c0), EC 3.1.3.5
   H2O + AMP -> Phosphate + Adenosine  (cytosol)
   Genes: QIX64621.1 or QIX67224.1 or QIX63721.1

48. 5-carboxyamino-1-(5-phospho-D-ribosyl)imidazole carboxymutase (rxn05115_c0), EC 5.4.99.18
   5-phosphoribosyl-5-carboxyaminoimidazole <-> 5'-Phosphoribosyl-4-carboxy-5-aminoimidazole  (cytosol)
   Genes: QIX65129.1

49. 1-(5-Phosphoribosyl)-5-amino-4-carboxyimidazole:L-aspartate ligase (ADP-forming) (rxn03147_c0), EC 6.3.2.6
   5'-Phosphoribosyl-4-carboxy-5-aminoimidazole + ATP + L-Aspartate -> SAICAR + ADP + Phosphate + H+  (cytosol)
   Genes: QIX63904.1

50. ATP:IDP phosphotransferase (rxn00515_c0), EC 2.7.4.6
   ATP + IDP <-> ADP + ITP  (cytosol)
   Genes: QIX67430.1

51. Inosine 5'-triphosphate pyrophosphohydrolase (rxn00514_c0), EC 3.6.1.-, 3.6.1.19, 3.6.1.8
   ITP + H2O -> PPi + 2 H+ + IMP  (cytosol)
   Genes: QIX64972.1

52. ATP:sulfate adenylyltransferase (rxn00379_c0), EC 2.7.7.4
   ATP + Sulfate -> PPi + APS  (cytosol)
   Genes: QIX66637.1 or QIX66638.1

53. ATP:adenylylsulfate 3'-phosphotransferase (rxn00361_c0), EC 2.7.1.25
   ATP + APS -> 3-phosphoadenylylsulfate + ADP + H+  (cytosol)
   Genes: QIX66636.1

54. GTP:pyruvate 2-O-phosphotransferase (rxn00304_c0), EC 2.7.1.40
   Pyruvate + GTP -> GDP + Phosphoenolpyruvate + H+  (cytosol)
   Genes: QIX65227.1

55. ATP:GTP 3'-diphosphotransferase (rxn00303_c0), EC 2.7.6.5
   ATP + GTP -> Guanosine 5'-triphosphate,3'-diphosphate + AMP + 2 H+  (cytosol)
   Genes: QIX64542.1 or QIX63995.1

56. 2',3'-Cyclic AMP 3'-nucleotidohydrolase (rxn02521_c0), EC 3.1.4.16
   2',3'-Cyclic AMP + H2O -> 3'-AMP + H+  (cytosol)
   Genes: QIX67224.1 or QIX63721.1

57. 2',3'-Cyclic GMP 3'-nucleotidohydrolase (rxn03483_c0), EC 3.1.4.16
   2',3'-Cyclic GMP + H2O -> Gp + H+  (cytosol)
   Genes: QIX67224.1 or QIX63721.1

58. GTP phosphohydrolase (vesicle-releasing) (rxn00241_c0), EC 3.6.1.15, 3.6.1.5, 3.6.5.1
   H2O + GTP -> Phosphate + GDP + H+  (cytosol)
   Genes: QIX65335.1

59. 2'-Deoxyadenosine 5'-monophosphate phosphohydrolase (rxn01507_c0), EC 3.1.3.5
   H2O + dAMP -> Phosphate + Deoxyadenosine  (cytosol)
   Genes: QIX64621.1 or QIX67224.1 or QIX63721.1

60. GTP diphosphohydrolase (diphosphate-forming) (rxn00301_c0), EC 3.6.1.19, 3.6.1.8
   H2O + GTP -> PPi + 2 H+ + GMP  (cytosol)
   Genes: QIX65722.1

61. 2'-Deoxyguanosine 5'-diphosphate:oxidized-thioredoxin 2'-oxidoreductase (rxn05233_c0), EC 1.17.4.1
   GDP + trdrd -> H2O + dGDP + trdox  (cytosol)
   Genes: QIX63846.1 or QIX66564.1 or QIX63724.1 or QIX63895.1 or QIX66336.1 or QIX65448.1 or QIX63643.1

62. ATP diphosphohydrolase (diphosphate-forming) (rxn00063_c0), EC 3.6.1.8
   H2O + ATP -> PPi + AMP + 2 H+  (cytosol)
   Genes: QIX65722.1

63. ATP:dIDP phosphotransferase (rxn02517_c0), EC 2.7.4.6
   dIDP + ATP <-> ADP + dITP  (cytosol)
   Genes: QIX67430.1

64. 2'-Deoxyinosine-5'-triphosphate pyrophosphohydrolase (rxn02518_c0), EC 3.6.1.-, 3.6.1.19
   dITP + H2O -> dIMP + PPi + 2 H+  (cytosol)
   Genes: QIX64972.1

65. 2'-Deoxyadenosine 5'-triphosphate:oxydized-thioredoxin 2'-oxidoreductase (rxn05232_c0), EC 1.17.4.2
   ATP + trdrd -> H2O + dATP + trdox  (cytosol)
   Genes: QIX65365.1

66. rxn04457 (rxn04457_c0)
   5-Hydroxy-2-oxo-4-ureido-2,5-dihydro-1H-imidazole-5-carboxylate -> (R)-Allantoin + CO2  (cytosol)